# Cardiolipin Biosynthesis CL(13:0/13:0/17:0/i-18:0) (PW308791)

Organism: Mus musculus
Category: Metabolic
Propagated by homology from PW226835

## Summary
Cardiolipin (CL) is an important component of the inner mitochondrial membrane where it constitutes about 20% of the total lipid composition. It is essential for the optimal function of numerous enzymes that are involved in mitochondrial energy metabolism (Wikipedia). Cardiolipin biosynthesis occurs mainly in the mitochondria, but there also exists an alternative synthesis route for CDP-diacylglycerol that takes place in the endoplasmic reticulum. This second route may supplement this pathway. All membrane-localized enzymes are coloured dark green in the image. First, dihydroxyacetone phosphate (or glycerone phosphate) from glycolysis is used by the cytosolic enzyme glycerol-3-phosphate dehydrogenase [NAD(+)] to synthesize sn-glycerol 3-phosphate. Second, the mitochondrial outer membrane enzyme glycerol-3-phosphate acyltransferase esterifies an acyl-group to the sn-1 position of sn-glycerol 3-phosphate to form 1-acyl-sn-glycerol 3-phosphate (lysophosphatidic acid or LPA). Third, the enzyme 1-acyl-sn-glycerol-3-phosphate acyltransferase converts LPA into phosphatidic acid (PA or 1,2-diacyl-sn-glycerol 3-phosphate) by esterifying an acyl-group to the sn-2 position of the glycerol backbone. PA is then transferred to the inner mitochondrial membrane to continue cardiolipin synthesis. Fourth, magnesium-dependent phosphatidate cytidylyltransferase catalyzes the conversion of PA into CDP-diacylglycerol. Fifth, CDP-diacylglycerol--glycerol-3-phosphate 3-phosphatidyltransferase synthesizes phosphatidylglycerophosphate (PGP). Sixth, phosphatidylglycerophosphatase and protein-tyrosine phosphatase dephosphorylates PGP to form phosphatidylglycerol (PG). Last, cardiolipin synthase catalyzes the synthesis of cardiolipin by transferring a phosphatidyl group from a second CDP-diacylglycerol to PG. It requires a divalent metal cation cofactor.